AGORA 1.03 Catenibacterium mitsuokai DSM 15897: Arginine and proline metabolism
Organism: Catenibacterium mitsuokai DSM 15897
13 reactions and 18 genes.

1. N-acetylornithine carbamoyltransferase
   N(2)-acetyl-L-ornithine + Carbamoyl phosphate -> N-Acetyl-L-citrulline + hydrogenphosphate  (cytosol)
   Genes: 451640.5.peg.2069

2. acetylornithine transaminase, EC 2.6.1.11
   N(2)-acetyl-L-ornithine + 2-Oxoglutarate <-> 2-acetamido-5-oxopentanoate + L-glutamate(1-)  (cytosol)
   Genes: 451640.5.peg.1110

3. glutamate 5-kinase, EC 2.7.2.11
   ATP + L-glutamate(1-) -> ADP + L-Glutamate 5-phosphate  (cytosol)
   Genes: 451640.5.peg.577

4. Glutamate-5-semialdehyde dehydrogenase, reversible
   L-Glutamate 5-phosphate + proton + Nicotinamide adenine dinucleotide phosphate - reduced <-> L-Glutamate 5-semialdehyde + Nicotinamide adenine dinucleotide phosphate + hydrogenphosphate  (cytosol)
   Genes: 451640.5.peg.578

5. ornithine transacetylase, EC 2.3.1.35
   N(2)-acetyl-L-ornithine + L-glutamate(1-) <-> N-acetyl-L-glutamate(2-) + Ornithine  (cytosol)
   Genes: 451640.5.peg.1471 or 451640.5.peg.2088 or 451640.5.peg.451

6. acetylglutamate kinase, EC 2.7.2.8
   N-acetyl-L-glutamate(2-) + ATP -> N-acetyl-L-gamma-glutamyl phosphate(3-) + ADP  (cytosol)
   Genes: 451640.5.peg.1472

7. arginine decarboxylase, EC 4.1.1.19
   L-argininium(1+) + proton -> agmatinium(2+) + carbon dioxide  (cytosol)
   Genes: 451640.5.peg.1253

8. Agmantine deiminase
   agmatinium(2+) + Water -> N-Carbamoylputrescine + Ammonium  (cytosol)
   Genes: 451640.5.peg.1249

9. N-Carbamoylputrescine amidase
   Water + 2 proton + N-Carbamoylputrescine -> carbon dioxide + Ammonium + Putrescine  (cytosol)
   Genes: 451640.5.peg.1248

10. L-Erythro-4-Hydroxyglutamate:2-Oxoglutarate Aminotransferase, EC 2.6.1.23
   2-Oxoglutarate + erythro-4-hydroxy-L-glutamate(1-) -> 4-hydroxy-2-oxoglutarate(2-) + L-glutamate(1-)  (cytosol)
   Genes: 451640.5.peg.1055 or (451640.5.peg.1283 and 451640.5.peg.139) or 451640.5.peg.2009 or 451640.5.peg.2177

11. methylthioadenosine nucleosidase, EC 3.2.2.16, 3.2.2.9
   5-Methylthioadenosine + Water -> 5-Methylthio-D-ribose + Adenine  (cytosol)
   Genes: 451640.5.peg.1783

12. L-ProlineNADP+ 5-oxidoreductase
   Nicotinamide adenine dinucleotide phosphate + L-proline <-> 1-Pyrroline-5-carboxylate + 2 proton + Nicotinamide adenine dinucleotide phosphate - reduced  (cytosol)
   Genes: 451640.5.peg.1917

13. L-ProlineNAD+ 5-Oxidoreductase, EC 1.5.1.2, 1.5.99.8
   Nicotinamide adenine dinucleotide + L-proline -> 1-Pyrroline-5-carboxylate + 2 proton + Nicotinamide adenine dinucleotide - reduced  (cytosol)
   Genes: 451640.5.peg.1917

Genes: 451640.5.peg.1472, 451640.5.peg.2069, 451640.5.peg.1110, 451640.5.peg.1249, 451640.5.peg.1253, 451640.5.peg.1055, 451640.5.peg.1283, 451640.5.peg.139, 451640.5.peg.2009, 451640.5.peg.2177, 451640.5.peg.578, 451640.5.peg.577, 451640.5.peg.1783, 451640.5.peg.1248, 451640.5.peg.1471, 451640.5.peg.2088, 451640.5.peg.451, 451640.5.peg.1917